SRR9220114.asm1 (Gibbons-Lab/2021_microbiome_course_data): Oxidoreduction of electron transfer metabolites
Organism: an organism or community that the file does not name
3 reactions and 5 genes.
The model file names no subsystems; reactions are grouped by the subsystem or pathway that their identifiers have in BiGG, VMH, KEGG or MetaCyc, so a group may be only a fragment of its pathway.

1. FORMATE-DEHYDROGENASE-NADP+-RXN (FDH6r)
   Formate + Nicotinamide adenine dinucleotide phosphate → CO2 + Nicotinamide adenine dinucleotide phosphate - reduced  (cytosol)
   Genes: k141_156_3 or k141_172_24

2. NADH dehydrogenase (ubiquinone-8 & 3.5 protons) (NADH6), EC 1.6.5.3
   4.5 H+ [cytosol] + Nicotinamide adenine dinucleotide - reduced [cytosol] + Ubiquinone-8 [cytosol] → 3.5 H+ [extracellular space] + Nicotinamide adenine dinucleotide [cytosol] + Ubiquinol-8 [cytosol]
   Genes: k141_150_96
   MetaNetX MNXR101873

3. Succinyl-coA reductase (NADPH) (SSCOARy), EC 1.2.1.76
   H+ + Nicotinamide adenine dinucleotide phosphate - reduced + Succinyl-CoA ⇌ Coenzyme A + Nicotinamide adenine dinucleotide phosphate + Succinic semialdehyde  (cytosol)
   Genes: k141_102_47 or k141_74_4
   Rhea 26450, 26451; KEGG R09280; MetaNetX MNXR104542

Genes: k141_156_3, k141_172_24, k141_150_96, k141_102_47, k141_74_4